# Cardiolipin Biosynthesis CL(16:0/18:1(11Z)/22:1(13Z)/22:1(13Z)) (SMP0081110, PW082126)

Organism: Arabidopsis thaliana
Category: Metabolite Pathway / Metabolic

## Summary
Cardiolipin (CL) is an important component of the inner mitochondrial membrane, and it is essential for the optimal function of numerous enzymes that are involved in mitochondrial energy metabolism (Wikipedia). Cardiolipin biosynthesis occurs mainly in the mitochondria. All membrane-localized enzymes are coloured dark green in the image. First, dihydroxyacetone phosphate (or glycerone phosphate) from glycolysis is used by the chloroplastic enzyme glycerol-3-phosphate dehydrogenase [NAD(+)] to synthesize sn-glycerol 3-phosphate. Second, the mitochondrial enzyme glycerol-3-phosphate acyltransferase esterifies an acyl-group to the sn-1 position of sn-glycerol 3-phosphate to form 1-acyl-sn-glycerol 3-phosphate (lysophosphatidic acid or LPA). Third, the enzyme 1-acyl-sn-glycerol-3-phosphate acyltransferase converts LPA into phosphatidic acid (PA or 1,2-diacyl-sn-glycerol 3-phosphate) by esterifying an acyl-group to the sn-2 position of the glycerol backbone. PA is then transferred to the inner mitochondrial membrane to continue cardiolipin synthesis. Fourth, magnesium-dependent phosphatidate cytidylyltransferase catalyzes the conversion of PA into CDP-diacylglycerol. Fifth, CDP-diacylglycerol--glycerol-3-phosphate 3-phosphatidyltransferase synthesizes phosphatidylglycerophosphate (PGP). Sixth, phosphatidylglycerophosphatase and protein-tyrosine phosphatase dephosphorylates PGP to form phosphatidylglycerol (PG). Last, cardiolipin synthase catalyzes the synthesis of cardiolipin by transferring a phosphatidyl group from a second CDP-diacylglycerol to PG. It requires a divalent metal cation cofactor.

## Steps
1. NADH + Dihydroxyacetone phosphate + Hydrogen Ion => NAD + Glycerol 3-phosphate; catalysed by Glycerol-3-phosphate dehydrogenase [NAD(+)], chloroplastic (DHAPRD)
2. Palmityl-CoA + Glycerol 3-phosphate => Coenzyme A + LPA(16:0/0:0); catalysed by glycerol-3-phosphate acyltransferase 1 (GPAT1)
3. LPA(16:0/0:0) + cis-Vaccenoyl-CoA => Coenzyme A + PA(16:0/18:1(11Z)); catalysed by 1-acyl-sn-glycerol-3-phosphate acyltransferase 3 (LPAT3)
4. Transport: PA(16:0/18:1(11Z)) [Mitochondrial Outer Membrane] => PA(16:0/18:1(11Z)) [Mitochondrial Inner Membrane]
5. Cytidine triphosphate + PA(16:0/18:1(11Z)) => CDP-DG(16:0/18:1(11Z)) + Pyrophosphate; catalysed by Phosphatidate cytidylyltransferase 1 (CDS1); EC 2.7.7.41
6. CDP-DG(16:0/18:1(11Z)) + Glycerol 3-phosphate => Cytidine monophosphate + PGP(16:0/18:1(11Z)); catalysed by CDP-diacylglycerol--glycerol-3-phosphate 3-phosphatidyltransferase 1, chloroplastic (PGP1); EC 2.7.8.5
7. Water + PGP(16:0/18:1(11Z)) => PG(16:0/18:1(11Z)) + Phosphate; catalysed by Putative dual specificity protein phosphatase DSP8 (AT2G35680)
8. CDP-DG(22:1(13Z)/22:1(13Z)) + PG(16:0/18:1(11Z)) => Cytidine monophosphate + CL(16:0/18:1(11Z)/22:1(13Z)/22:1(13Z)); catalysed by Cardiolipin synthase (CMP-forming), mitochondrial (CLS)

## Linked pathways
Glycolysis via Dihydroxyacetone phosphate

## Proteins
Cardiolipin synthase (CMP-forming), mitochondrial (CLS, Q93YW7); Phosphatidate cytidylyltransferase 1 (CDS1, O04928); 1-acyl-sn-glycerol-3-phosphate acyltransferase 3 (LPAT3, Q9SYC8); Putative dual specificity protein phosphatase DSP8 (AT2G35680, Q9ZQP1); glycerol-3-phosphate acyltransferase 1 (GPAT1, Q9SHJ5); CDP-diacylglycerol--glycerol-3-phosphate 3-phosphatidyltransferase 1, chloroplastic (PGP1, O80952); Glycerol-3-phosphate dehydrogenase [NAD(+)] 1, chloroplastic (DHAPRD, Q9SCX9)

## Metabolites
CDP-DG(16:0/18:1(11Z)); CDP-DG(22:1(13Z)/22:1(13Z)); CL(16:0/18:1(11Z)/22:1(13Z)/22:1(13Z)); Coenzyme A; Cytidine monophosphate; Cytidine triphosphate; Dihydroxyacetone phosphate; Glycerol 3-phosphate; Hydrogen Ion; LPA(16:0/0:0); NAD; NADH; PA(16:0/18:1(11Z)); PG(16:0/18:1(11Z)); PGP(16:0/18:1(11Z)); Palmityl-CoA; Phosphate; Pyrophosphate; Water; cis-Vaccenoyl-CoA

## References
PMID 22409430, PMID 22303259, PMID 9628582, PMID 27862469, PMID 14593172, PMID 12897259, PMID 11130712, PMID 14993207, PMID 9085581, PMID 12068104, PMID 10617197